One subsystem of Path2Models BMID000000141009, a genome-scale metabolic model of Thermovirga lienii (strain ATCC BAA-1197 / DSM 17291 / Cas60314): 2 reactions and 5 genes.
The model assigns no subsystems; reactions are grouped by the KEGG pathway of their KEGG reaction, so a group may be only a fragment of its pathway. Arrows are two-way because the pipeline did not curate directions.

1. Pyridoxal 5-phosphate synthase, EC 4.3.3.6
   H(+) + pyridoxal 5'-phosphate + 3 H2O + L-glutamate + phosphate <-> D-ribulose 5-phosphate(2-) + L-glutamine zwitterion + D-glyceraldehyde 3-phosphate  (intracellular)
   Genes: Tlie_1801 or Tlie_1802

2. O-Phospho-4-hydroxy-L-threonine phospho-lyase (adding water), EC 4.2.3.1
   H2O + 4-(phosphonooxy)-L-threonine <-> 4-hydroxy-L-threonine + phosphate  (intracellular)
   Genes: Tlie_0397 or Tlie_0589 or Tlie_1734

Genes: Tlie_1801, Tlie_1802, Tlie_0397, Tlie_0589, Tlie_1734

Subsystem: Vitamin B6 metabolism